One subsystem of E. coli iJR904 (bioasp/meneco-pp), a genome-scale metabolic model of an organism or community that the file does not name: 71 reactions.
The model file names no subsystems; reactions are grouped by the subsystem or pathway that their identifiers have in BiGG, VMH, KEGG or MetaCyc, so a group may be only a fragment of its pathway.

- (S)-Propane-1,2-diol [extraorganism] <=> (S)-Propane-1,2-diol [cytosol]. S-Propane-1,2-diol facilitated transport, no gene assigned.
- H+ + lald-L + NADH <=> (S)-Propane-1,2-diol + NAD+ in the cytosol. Lacaldehyde reductase (S-propane-1,2-diol forming) (EC 1.1.1.77), no gene assigned.
- 2-Dehydro-D-gluconate + H+ + NADH => D-Gluconate + NAD+ in the cytosol. 2-dehydro-D-gluconate reductase (NADH), no gene assigned.
- 5-Dehydro-D-gluconate + H+ + NADPH <=> NADP+ + D-Gluconate in the cytosol. 5-dehydro-D-gluconate reductase (EC 1.1.1, 1.1.1.69), no gene assigned.
- 2-Dehydro-D-gluconate + H+ + NADPH => NADP+ + D-Gluconate in the cytosol. 2-dehydro-D-gluconate reductase (NADPH) (EC 1.1.1.215), no gene assigned.
- 3-hydroxycinnamic acid + H+ + NADH + O2 => 2,3-dihydroxicinnamic acid + H2O + NAD+ in the cytosol. 3-hydroxycinnamate hydroxylase (EC 1.14.13.127), no gene assigned.
- 2,3-dihydroxicinnamic acid + O2 => 2-hydroxy-6-ketononatrienedioate in the cytosol. 2,3-dihydroxycinnamate 1,2-dioxygenase (EC 1.13.11.16), no gene assigned.
- H2O + 2-hydroxy-6-ketononatrienedioate => 2 H+ + 2-Oxopent-4-enoate + Fumarate in the cytosol. 2-hydroxy-6-ketononotrienedioate hydrolase (EC 3.7.1.14), no gene assigned.
- Acetoacetate + Acetyl-CoA => Acetate + Acetoacetyl-CoA in the cytosol. Acetyl-CoA:acetoacetyl-CoA transferase (EC 2.8.3.8, 2.8.3.9), no gene assigned.
- N-Acetylneuraminate => Pyruvate + N-Acetyl-D-mannosamine in the cytosol. N-Acetylneuraminate lyase (EC 4.1.3.3), no gene assigned.
- N-Acetyl-D-mannosamine + ATP C10H12N5O13P3 => ADP C10H12N5O10P2 + H+ + N-Acetyl-D-mannosamine 6-phosphate in the cytosol. N-acetyl-D-mannosamine kinase (EC 2.7.1.60), no gene assigned.
- D-Altronate => 2-Dehydro-3-deoxy-D-gluconate + H2O in the cytosol. Altronate hydrolase (EC 4.2.1.7), no gene assigned.
- arab-L <=> rbl-L in the cytosol. L-arabinose isomerase (EC 5.3.1.4, 5.3.1.5), no gene assigned.
- Dihydroxyacetone + Phosphoenolpyruvate => Pyruvate + Dihydroxyacetone phosphate in the cytosol. Dihydroxyacetone phosphotransferase (EC 2.7.1.121), no gene assigned.
- Glycerol 3-phosphate + NADP+ <=> H+ + NADPH + Dihydroxyacetone phosphate in the cytosol. Glycerol-3-phosphate dehydrogenase (NADP) (EC 1.1.1.94), no gene assigned.
- Cis-3-(3-carboxyethenyl)-3,5-cyclohexadiene-1,2-diol + NAD+ => H+ + 2,3-dihydroxicinnamic acid + NADH in the cytosol. 2,3-dihydroxycinnamate dehydrogenase (EC 1.3.1.87), no gene assigned.
- 2,5-diketo-D-gluconate + H+ + NADPH => NADP+ + 2-Dehydro-L-gulonate in the cytosol. 2,5-diketo-D-gluconate reductase, no gene assigned.
- 2-Dehydro-L-gulonate + H+ + NADPH => NADP+ + idon-L in the cytosol. 2-dehydro-L-gulonate reductase (NADPH), no gene assigned.
- Butanoyl-CoA + FAD + H2O + NAD+ => H+ + FADH2 + Acetoacetyl-CoA + NADH in the cytosol. Fatty acid oxidation (Butanoyl-CoA ), no gene assigned.
- fuc-L <=> fcl-L in the cytosol. L-fucose isomerase (EC 5.3.1.3), no gene assigned.
- H2O + Sucrose 6-phosphate => D-Glucose 6-phosphate + D-Fructose in the cytosol. Beta-fructofuranosidase (EC 3.2.1.26), no gene assigned.
- D-Glucose 1-phosphate <=> D-Glucose 6-phosphate in the cytosol. Phosphoglucomutase (EC 5.4.2.2, 5.4.2.5, 5.4.2.8), no gene assigned.
- D-Glucose 6-phosphate + UDPglucose => Alpha,alpha'-Trehalose 6-phosphate + H+ + UDP C9H11N2O12P2 in the cytosol. Alpha,alpha-trehalose-phosphate synthase (UDP-forming) (EC 2.4.1.15), no gene assigned.
- ATP C10H12N5O13P3 + D-Fructose 1-phosphate => ADP C10H12N5O10P2 + H+ + D-Fructose 1,6-bisphosphate in the cytosol. Fructose-1-phosphate kinase (EC 2.7.1.56), no gene assigned.
- galct-D => H2O + 5-Dehydro-4-deoxy-D-glucarate in the cytosol. Galactarate dehydratase (EC 4.2.1.42), no gene assigned.
- 5-Dehydro-4-deoxy-D-glucarate => Pyruvate + 2-Hydroxy-3-oxopropanoate in the cytosol. 5-dehydro-4-deoxyglucarate aldolase (EC 4.1.2.20), no gene assigned.
- Hydroxypyruvate <=> 2-Hydroxy-3-oxopropanoate in the cytosol. Hydroxypyruvate isomerase (EC 5.3.1.22), no gene assigned.
- galctn-D => 2-Dehydro-3-deoxy-D-galactonate + H2O in the cytosol. Galactonate dehydratase (EC 4.2.1.140, 4.2.1.6), no gene assigned.
- H2O + Melibiose C12H22O11 => D-Galactose + glc-D in the cytosol. A-galactosidase (melibiose) (EC 3.2.1.22), no gene assigned.
- Galactitol 1-phosphate + NAD+ <=> H+ + tag6p-D + NADH in the cytosol. Galactitol-1-phosphate dehydrogenase (EC 1.1.1.251, 1.1.1.), no gene assigned.
- ATP C10H12N5O13P3 + tag6p-D => tagdp-D + ADP C10H12N5O10P2 + H+ in the cytosol. Phosphofructokinase (EC 2.7.1.11, 2.7.1.144, 2.7.1.56), no gene assigned.
- Glycolate C2H3O3 + Ubiquinone-8 => Glyoxylate + Ubiquinol-8 in the cytosol. Glycolate oxidase, no gene assigned.
- Glycolate C2H3O3 + Menaquinone 8 => Menaquinol 8 + Glyoxylate in the cytosol. Glycolate oxidase, no gene assigned.
- ATP C10H12N5O13P3 + Glycerol => ADP C10H12N5O10P2 + H+ + Glycerol 3-phosphate in the cytosol. Glycerol kinase (EC 2.7.1.30), no gene assigned.
- D-Galacturonate <=> D-Tagaturonate in the cytosol. Glucuronate isomerase (D-galacturonate) (EC 5.3.1.12), no gene assigned.
- D-Altronate + NAD+ <=> H+ + D-Tagaturonate + NADH in the cytosol. Tagaturonate reductase (EC 1.1.1.58), no gene assigned.
- H2O + 2-Hydroxy-6-oxonona-2,4-diene-1,9-dioate => Succinate + 2 H+ + 2-Oxopent-4-enoate in the cytosol. 2-hydroxy-6-ketonona-2,4-dienedioic acid hydrolase (EC 3.7.1.14), no gene assigned.
- Propanoyl-CoA + Succinate => Succinyl-CoA + Propionate (n-C3:0) in the cytosol. Propanoyl-CoA: succinate CoA-transferase (EC 2.8.3.1), no gene assigned.
- ATP C10H12N5O13P3 + CoA + Propionate (n-C3:0) => ADP C10H12N5O10P2 + Propanoyl-CoA + Phosphate in the cytosol. Acetate-CoA ligase (ADP-forming) (EC 6.2.1.13), no gene assigned.
- ADP C10H12N5O10P2 + Propanoyl phosphate <=> ATP C10H12N5O13P3 + Propionate (n-C3:0) in the cytosol. Propionate kinase (EC 2.7.2.15), no gene assigned.
- Succinyl-CoA => (R)-Methylmalonyl-CoA in the cytosol. Methylmalonyl-CoA mutase (EC 5.4.99.2), no gene assigned.
- H+ + Hydroxypyruvate + NADH => NAD+ + (R)-Glycerate in the cytosol. Hydroxypyruvate reductase (NADH) (EC 1.1.1.26, 1.1.1.29, 1.1.1.81), no gene assigned.
- 3-keto-L-gulonate-6-phosphate + H+ => CO2 + xu5p-L in the cytosol. 3-keto-L-gulonate 6-phosphate decarboxylase (EC 4.1.1.85), no gene assigned.
- xu5p-L => ru5p-L in the cytosol. L-xylulose 5-phosphate 3-epimerase (EC 5.-.-.-, 5.1.3.22), no gene assigned.
- H2O + lald-L + NAD+ => 2 H+ + lac-L + NADH in the cytosol. Lactaldehyde dehydrogenase (EC 1.2.1.22), no gene assigned.
- D-Mannitol 1-phosphate + NAD+ <=> H+ + D-Fructose 6-phosphate + NADH in the cytosol. Mannitol-1-phosphate 5-dehydrogenase (EC 1.1.1.17), no gene assigned.
- D-Mannose 6-phosphate <=> D-Fructose 6-phosphate in the cytosol. Mannose-6-phosphate isomerase (EC 5.3.1.8), no gene assigned.
- NAD+ + D-Sorbitol 6-phosphate <=> H+ + D-Fructose 6-phosphate + NADH in the cytosol. Sorbitol-6-phosphate dehydrogenase (EC 1.1.1.140), no gene assigned.
- D-Mannonate + NAD+ <=> H+ + D-Fructuronate + NADH in the cytosol. Mannonate oxidoreductase (EC 1.1.1.57), no gene assigned.
- 2-Methylcitrate => H2O + Cis-2-Methylaconitate in the cytosol. 2-methylcitrate dehydratase (EC 4.2.1.79), no gene assigned.
- H2O + Maltopentaose => Maltotetraose + glc-D in the cytosol. Maltodextrin glucosidase (maltopentaose) (EC 3.2.1.20, 3.2.1.74), no gene assigned.
- H2O + Maltotetraose => Maltotriose C18H32O16 + glc-D in the cytosol. Maltodextrin glucosidase (maltotetraose), no gene assigned.
- Maltose C12H22O11 + Maltotriose C18H32O16 => Maltotetraose + glc-D in the cytosol. Amylomaltase (maltotriose) (EC 2.4.1.25), no gene assigned.
- Maltopentaose + Phosphate <=> D-Glucose 1-phosphate + Maltotetraose in the cytosol. Maltodextrin phosphorylase (maltopentaose) (EC 2.4.1.1), no gene assigned.
- Maltoheptaose + Phosphate <=> Maltohexaose + D-Glucose 1-phosphate in the cytosol. Maltodextrin phosphorylase (maltoheptaose) (EC 2.4.1.1), no gene assigned.
- Maltose C12H22O11 + Maltohexaose => glc-D + Maltoheptaose in the cytosol. Amylomaltase (maltohexaose) (EC 2.4.1.25), no gene assigned.
- H2O + Maltoheptaose => Maltohexaose + glc-D in the cytosol. Maltodextrin glucosidase (maltoheptaose) (EC 3.2.1.20), no gene assigned.
- H2O + Maltotriose C18H32O16 => glc-D + Maltose C12H22O11 in the cytosol. Maltodextrin glucosidase (maltotriose) (EC 3.2.1.20), no gene assigned.
- Maltose C12H22O11 + Maltopentaose => Maltohexaose + glc-D in the cytosol. Amylomaltase (maltopentaose) (EC 2.4.1.25), no gene assigned.
- D-Mannonate => 2-Dehydro-3-deoxy-D-gluconate + H2O in the cytosol. D-mannonate hydrolyase (EC 4.2.1.8), no gene assigned.
- ATP C10H12N5O13P3 + CoA + Phenylacetic acid => Diphosphate + AMP C10H12N5O7P + Phenylacetyl-CoA in the cytosol. Phenylacetate-CoA ligase (EC 6.2.1.30), no gene assigned.
- D-Mannose 1-phosphate <=> D-Mannose 6-phosphate in the cytosol. Phosphomannomutase (EC 5.4.2.8), no gene assigned.
- 2-Deoxy-D-ribose 1-phosphate <=> 2-Deoxy-D-ribose 5-phosphate in the cytosol. Phosphopentomutase 2 (deoxyribose) (EC 5.4.2.7), no gene assigned.
- 2-Deoxy-D-ribose 5-phosphate => Acetaldehyde + Glyceraldehyde 3-phosphate in the cytosol. Deoxyribose-phosphate aldolase (EC 4.1.2.4), no gene assigned.
- Acetaldehyde + H2O + NAD+ => Acetate + 2 H+ + NADH in the cytosol. Aldehyde dehydrogenase (acetaldehyde, NAD) (EC 1.2.1.3, 1.2.1.5), no gene assigned.
- H+ + NADH + O2 + Phenylpropanoate => Cis-3-(3-carboxyethyl)-3,5-cyclohexadiene-1,2-diol + NAD+ in the cytosol. Phenylpropanoate Dioxygenase (EC 1.14.12.19), no gene assigned.
- Cis-3-(3-carboxyethyl)-3,5-cyclohexadiene-1,2-diol + NAD+ => H+ + 3-(2,3-Dihydroxyphenyl)propanoate + NADH in the cytosol. 2,3-dihydroxyphenylpropionate dehydrogenase (EC 1.3.1.87), no gene assigned.
- ATP C10H12N5O13P3 + rib-D => ADP C10H12N5O10P2 + H+ + Alpha-D-Ribose 5-phosphate in the cytosol. Ribokinase (EC 2.7.1.15), no gene assigned.
- tartr-L => H2O + Oxaloacetate in the cytosol. L(+)-tartrate dehydratase (EC 4.2.1.32), no gene assigned.
- 2-Oxoglutarate + O2 + Taurine C2H7NO3S => Sulfite + CO2 + Succinate + H+ + Aminoacetaldehyde in the cytosol. Taurine dioxygenase (EC 1.14.11.17), no gene assigned.
- ATP C10H12N5O13P3 + xylu-D => ADP C10H12N5O10P2 + H+ + xu5p-D in the cytosol. Xylulokinase (EC 2.7.1.17), no gene assigned.

Subsystem: Alternate Carbon Metabolism